SRR9222208.asm1 (Gibbons-Lab/2021_microbiome_course_data): Transport, ABC system
Organism: an organism or community that the file does not name
7 reactions and 13 genes.
The model file names no subsystems; reactions are grouped by the subsystem or pathway that their identifiers have in BiGG, VMH, KEGG or MetaCyc, so a group may be only a fragment of its pathway.

reaction | equation | compartment | EC | gene rule | PMID
4ABUTabcpp: GABA transport via ABC system  periplasm | 4-Aminobutanoate [periplasm] + ATP [cytosol] + H2O [cytosol] -> 4-Aminobutanoate [cytosol] + ADP [cytosol] + H+ [cytosol] + Phosphate [cytosol] | several | - | k141_1192_123 | -
4HPRODCabcpp: Cis 4 Hydroxy D proline transport via ABC system | Cis 4 Hydroxy D proline [periplasm] + ATP [cytosol] + H2O [cytosol] -> Cis 4 Hydroxy D proline [cytosol] + ADP [cytosol] + H+ [cytosol] + Phosphate [cytosol] | several | - | k141_1299_8 | -
4HPROLTabcpp: Trans 4 Hydroxy D proline transport via ABC system | Trans 4 Hydroxy L proline [periplasm] + ATP [cytosol] + H2O [cytosol] -> Trans 4 Hydroxy L proline [cytosol] + ADP [cytosol] + H+ [cytosol] + Phosphate [cytosol] | several | - | k141_1299_8 | -
BLAMDabcpp: Beta alanyl L alanine transport via ABC system  periplasm | ATP [cytosol] + Beta Alaninamide [periplasm] + H2O [cytosol] -> ADP [cytosol] + Beta Alaninamide [cytosol] + H+ [cytosol] + Phosphate [cytosol] | several | - | (k141_1140_15 and k141_1140_16 and k141_1140_17 and k141_1216_182) or (k141_1140_15 and k141_1140_16 and k141_1140_17 and k141_1216_182 and k141_1216_308) | -
CARNabcpp: Carnosine transport via ABC system  periplasm | ATP [cytosol] + L-Carnosine [periplasm] + H2O [cytosol] -> ADP [cytosol] + L-Carnosine [cytosol] + H+ [cytosol] + Phosphate [cytosol] | several | - | (k141_1140_15 and k141_1140_16 and k141_1140_17 and k141_1216_182) or (k141_1140_15 and k141_1140_16 and k141_1140_17 and k141_1216_182 and k141_1216_308) | -
PACALtabcpp: Phenylacetaldehyde transport via ABC system  periplasm | ATP [cytosol] + H2O [cytosol] + Phenylacetaldehyde [periplasm] -> ADP [cytosol] + H+ [cytosol] + Phenylacetaldehyde [cytosol] + Phosphate [cytosol] | several | - | k141_1085_105 | -
UREAabcpp: Urea transport via ABC system (periplasm) | ATP [cytosol] + H2O [cytosol] + Urea [periplasm] -> ADP [cytosol] + H+ [cytosol] + Phosphate [cytosol] + Urea [cytosol] | several | - | (k141_1258_57 and k141_1258_60 and k141_826_2) or (k141_1122_2 and k141_1258_56 and k141_1258_60 and k141_826_2) | -